Methane metabolism in Fusobacterium nucleatum subsp. nucleatum ATCC 23726
Subsystem of 525283.9 (emmamglass/Bacterial_Pathogens_GENRE_Database), a genome-scale metabolic model of Fusobacterium nucleatum subsp. nucleatum ATCC 23726. It holds 7 reactions and 7 genes.
The model file names no subsystems; reactions are grouped by the subsystem or pathway that their identifiers have in BiGG, VMH, KEGG or MetaCyc, so a group may be only a fragment of its pathway.
The model names genes by KEGG entries, such as dth:DICTH_1969. These are probably homologs, not this organism's own genes.

1. Formylmethanofuran:(acceptor) oxidoreductase (rxn06294_c), EC 1.2.99.5
   Formylmethanofuran + H2O + A ⇌ Methanofuran + CO2 + AH2  (cytosol)
   Genes: dth:DICTH_1969

2. rxn07849 (rxn07849_c), EC 1.2.99.5
   H2O + Formylmethanofuran ⇌ Formate + Methanofuran  (cytosol)
   Genes: dth:DICTH_1969

3. Formate dehydrogenase (NADP+) (rxn33750_c), EC 1.17.1.10, 1.2.1.43
   NADP + Formate → NADPH + CO2  (cytosol)
   Genes: dax:FDQ92_14660

4. Fructose-Bisphosphate Aldolase, Putative (rxn31335_c), EC 4.1.2.13
   Glycerone-phosphate + Glyceraldehyde3-phosphate ⇌ D-fructose-1,6-bisphosphate  (cytosol)
   Genes: fnu:FN0322

5. Fructose-1,6-Bisphosphatase, Putative / D-Fructose-1,6-Bisphosphate 1-Phosphohydrolase, Putative / Fbpase, Putative (rxn31218_c), EC 3.1.3.11
   D-fructose-1,6-bisphosphate + H2O ⇌ Phosphate + D-fructose-6-phosphate  (cytosol)
   Genes: fnu:FN1159 or fnu:FN0798

6. Phosphofructokinase (rxn34257_c), EC 2.7.1.11
   ATP + D-fructose-6-phosphate ⇌ ADP + H+ + D-fructose-1,6-bisphosphate  (cytosol)
   Genes: fnu:FN0410

7. 5,10-methylenetetrahydromethanopterin:glycine hydroxymethyltransferase (rxn15964_c), EC 2.1.2.-, 2.1.2.1
   H4MPT + L-Serine ⇌ 5,10-Methylenetetrahydromethanopterin + H2O + Glycine  (cytosol)
   Genes: fnc:HMPREF0946_01282

Genes: fnu:FN1159, fnu:FN0798, dax:FDQ92_14660, dth:DICTH_1969, fnu:FN0410, fnu:FN0322, fnc:HMPREF0946_01282